Microbial metabolism in diverse environments - Aminithiophilus ramosus
KEGG pathway aram01120
Organism: Aminithiophilus ramosus (Prokaryotes > Bacteria > Synergistota > Aminithiophilus)
Genes are placed on KEGG's reference pathway by orthology. The organism may not use every step.
Class: Pathway map

## Reductive pentose phosphate cycle (Calvin cycle) (module M00165, partly present)
1. CO2 + D-Ribulose 1,5-bisphosphate <=> 3-Phospho-D-glycerate. Reaction R00024. No gene is listed for this step.
2. 3-Phospho-D-glycerate <=> 3-Phospho-D-glyceroyl phosphate. ATP + 3-Phospho-D-glycerate <=> ADP + 3-Phospho-D-glyceroyl phosphate (R01512, EC 2.7.2.3). Catalysed by phosphoglycerate kinase: KAR29_06790.
3. 3-Phospho-D-glyceroyl phosphate <=> D-Glyceraldehyde 3-phosphate. D-Glyceraldehyde 3-phosphate + Orthophosphate + NAD+ <=> 3-Phospho-D-glyceroyl phosphate + NADH + H+ (R01061, EC 1.2.1.12). Catalysed by glyceraldehyde 3-phosphate dehydrogenase (phosphorylating): gap (KAR29_06785).
4. D-Glyceraldehyde 3-phosphate <=> Glycerone phosphate (R01015, EC 5.3.1.1). Catalysed by triosephosphate isomerase (TIM): KAR29_06795.
5. D-Glyceraldehyde 3-phosphate + Glycerone phosphate <=> D-Fructose 1,6-bisphosphate. D-Fructose 1,6-bisphosphate <=> Glycerone phosphate + D-Glyceraldehyde 3-phosphate (R01068, EC 4.1.2.13). Catalysed by fructose-bisphosphate aldolase, class II: KAR29_05170; fructose-bisphosphate aldolase, class I: KAR29_08415.
6. D-Fructose 1,6-bisphosphate <=> D-Fructose 6-phosphate. D-Fructose 1,6-bisphosphate + H2O <=> D-Fructose 6-phosphate + Orthophosphate (R00762, EC 3.1.3.11). Catalysed by fructose-1,6-bisphosphatase II: glpX (KAR29_02960).
7. D-Fructose 6-phosphate + D-Glyceraldehyde 3-phosphate <=> D-Erythrose 4-phosphate + D-Xylulose 5-phosphate (R01067, EC 2.2.1.1). Catalysed by transketolase: KAR29_04135, KAR29_05125, KAR29_05130.
8. D-Erythrose 4-phosphate + Glycerone phosphate <=> Sedoheptulose 1,7-bisphosphate. Sedoheptulose 1,7-bisphosphate <=> Glycerone phosphate + D-Erythrose 4-phosphate (R01829, EC 4.1.2.13). Catalysed by fructose-bisphosphate aldolase, class II: KAR29_05170; fructose-bisphosphate aldolase, class I: KAR29_08415.
9. From the product of step 7: D-Erythrose 4-phosphate + D-Fructose 6-phosphate <=> Sedoheptulose 7-phosphate + D-Glyceraldehyde 3-phosphate. Sedoheptulose 7-phosphate + D-Glyceraldehyde 3-phosphate <=> D-Erythrose 4-phosphate + D-Fructose 6-phosphate (R08575, EC 2.2.1.2). Catalysed by transaldolase: fsa (KAR29_09515).
10. From the product of step 8: Sedoheptulose 1,7-bisphosphate <=> Sedoheptulose 7-phosphate. Reaction R01845. No gene is listed for this step.
11. Sedoheptulose 7-phosphate + D-Glyceraldehyde 3-phosphate <=> D-Ribose 5-phosphate + D-Xylulose 5-phosphate (R01641, EC 2.2.1.1). Catalysed by transketolase: KAR29_04135, KAR29_05125, KAR29_05130.
12. D-Ribose 5-phosphate <=> D-Ribulose 5-phosphate. Reaction R01056. No gene is listed for this step.
13. From the product of step 11: D-Xylulose 5-phosphate <=> D-Ribulose 5-phosphate. D-Ribulose 5-phosphate <=> D-Xylulose 5-phosphate (R01529, EC 5.1.3.1). Catalysed by ribulose-phosphate 3-epimerase: rpe (KAR29_06160).
14. D-Ribulose 5-phosphate <=> D-Ribulose 1,5-bisphosphate. Reaction R01523. No gene is listed for this step.

## Pentose phosphate pathway (Pentose phosphate cycle) (module M00004, partly present)
1. beta-D-Glucose 6-phosphate <=> D-Glucono-1,5-lactone 6-phosphate. Reaction R02736 or R10907. No gene is listed for this step.
2. D-Glucono-1,5-lactone 6-phosphate <=> 6-Phospho-D-gluconate. Reaction R02035. No gene is listed for this step.
3. 6-Phospho-D-gluconate <=> D-Ribulose 5-phosphate. Reaction R01528 or R10221. No gene is listed for this step.
4. D-Ribulose 5-phosphate <=> D-Xylulose 5-phosphate. Reaction R01529 (rpe), as in step 13 of module M00165.
5. From the product of step 3: D-Ribulose 5-phosphate <=> D-Ribose 5-phosphate. Reaction R01056. No gene is listed for this step.
6. D-Ribose 5-phosphate + D-Xylulose 5-phosphate <=> Sedoheptulose 7-phosphate + D-Glyceraldehyde 3-phosphate. Reaction R01641 (KAR29_04135, KAR29_05125, KAR29_05130), as in step 11 of module M00165.
7. Sedoheptulose 7-phosphate + D-Glyceraldehyde 3-phosphate <=> D-Erythrose 4-phosphate + D-Fructose 6-phosphate. Reaction R08575 (fsa), as in step 9 of module M00165.
8. D-Erythrose 4-phosphate + D-Xylulose 5-phosphate <=> D-Fructose 6-phosphate + D-Glyceraldehyde 3-phosphate. Reaction R01067 (KAR29_04135, KAR29_05125, KAR29_05130), as in step 7 of module M00165.
9. D-Fructose 6-phosphate <=> alpha-D-Glucose 6-phosphate. alpha-D-Glucose 6-phosphate <=> D-Fructose 6-phosphate (R13199, EC 5.3.1.9). Catalysed by glucose-6-phosphate isomerase: KAR29_08350.
10. alpha-D-Glucose 6-phosphate <=> beta-D-Glucose 6-phosphate (R02739, EC 5.3.1.9). Catalysed by glucose-6-phosphate isomerase: KAR29_08350.

## Reductive acetyl-CoA pathway (Wood-Ljungdahl pathway) (module M00377, partly present)
1. CO2 <=> CO. Reaction R07157. No gene is listed for this step.
2. From the substrate of step 1: CO2 <=> Formate. Formate + NADP+ <=> CO2 + NADPH + H+ (R00134, EC 1.17.1.10). Catalysed by formate dehydrogenase (NADP+) alpha subunit: fdhF (KAR29_00265).
3. Formate + Tetrahydrofolate <=> 10-Formyltetrahydrofolate. Tetrahydrofolate + Formate + ATP <=> ADP + Orthophosphate + 10-Formyltetrahydrofolate (R00943, EC 6.3.4.3). Catalysed by formate--tetrahydrofolate ligase: KAR29_05395.
4. 10-Formyltetrahydrofolate <=> 5,10-Methenyltetrahydrofolate. 5,10-Methenyltetrahydrofolate + H2O <=> 10-Formyltetrahydrofolate + H+ (R01655, EC 3.5.4.9). Catalysed by methylenetetrahydrofolate dehydrogenase (NADP+) / methenyltetrahydrofolate cyclohydrolase: KAR29_03050.
5. 5,10-Methenyltetrahydrofolate <=> 5,10-Methylenetetrahydrofolate. 5,10-Methylenetetrahydrofolate + NADP+ <=> 5,10-Methenyltetrahydrofolate + NADPH (R01220, EC 1.5.1.5). Catalysed by methylenetetrahydrofolate/methylenetetrahydromethanopterin dehydrogenase (NADP+): KAR29_10190; methylenetetrahydrofolate dehydrogenase (NADP+) / methenyltetrahydrofolate cyclohydrolase: KAR29_03050.
6. 5,10-Methylenetetrahydrofolate <=> 5-Methyltetrahydrofolate. 5-Methyltetrahydrofolate + NAD+ <=> 5,10-Methylenetetrahydrofolate + NADH + H+ (R07168, EC 1.5.1.54). Catalysed by methylenetetrahydrofolate reductase (NADH): metF (KAR29_11795).
7. CO + 5-Methyltetrahydrofolate <=> Tetrahydrofolate + Acetyl-CoA. Reaction R02289 then R08433 or R10243. No gene is listed for this step.

## Semi-phosphorylative Entner-Doudoroff pathway, gluconate => glycerate-3P (module M00308, partly present)
1. D-Gluconic acid <=> 2-Dehydro-3-deoxy-D-gluconate. Reaction R01538. No gene is listed for this step.
2. 2-Dehydro-3-deoxy-D-gluconate <=> 2-Dehydro-3-deoxy-6-phospho-D-gluconate. ATP + 2-Dehydro-3-deoxy-D-gluconate <=> ADP + 2-Dehydro-3-deoxy-6-phospho-D-gluconate (R01541, EC 2.7.1.45). Catalysed by 2-dehydro-3-deoxygluconokinase: KAR29_11170.
3. 2-Dehydro-3-deoxy-6-phospho-D-gluconate <=> D-Glyceraldehyde 3-phosphate + Pyruvate (R05605, EC 4.1.2.14). Catalysed by 2-dehydro-3-deoxyphosphogluconate aldolase / (4S)-4-hydroxy-2-oxoglutarate aldolase: KAR29_11175.
4. D-Glyceraldehyde 3-phosphate <=> 3-Phospho-D-glyceroyl phosphate. Reaction R01061 (gap), as in step 3 of module M00165.
5. 3-Phospho-D-glyceroyl phosphate <=> 3-Phospho-D-glycerate. Reaction R01512 (KAR29_06790), as in step 2 of module M00165.

## Further reactions
  (S)-Methylmalonyl-CoA <=> (R)-Methylmalonyl-CoA. (R)-Methylmalonyl-CoA <=> (S)-Methylmalonyl-CoA (R02765, EC 5.1.99.1). Catalysed by methylmalonyl-CoA/ethylmalonyl-CoA epimerase: mce (KAR29_02185).
  (R)-Methylmalonyl-CoA <=> Succinyl-CoA (R00833, EC 5.4.99.2). Catalysed by methylmalonyl-CoA mutase: KAR29_10955, scpA (KAR29_10960); methylmalonyl-CoA mutase, N-terminal domain: KAR29_02175; methylmalonyl-CoA mutase, C-terminal domain: KAR29_02180.
  Fumarate <=> (S)-Malate. (S)-Malate <=> Fumarate + H2O (R01082, EC 4.2.1.2). Catalysed by fumarate hydratase subunit alpha: KAR29_02210; fumarate hydratase subunit beta: KAR29_02215.
  Acetoacetyl-CoA <=> Acetyl-CoA. 2 Acetyl-CoA <=> CoA + Acetoacetyl-CoA (R00238, EC 2.3.1.9). Catalysed by acetyl-CoA C-acetyltransferase: KAR29_08460.
  2-Hydroxymuconate <=> gamma-Oxalocrotonate (R03966, EC 5.3.2.6). Catalysed by 4-oxalocrotonate tautomerase: KAR29_02525.
  2-Hydroxy-5-methyl-cis,cis-muconate <=> 2-Oxo-5-methyl-cis-muconate (R05389, EC 5.3.2.6). Catalysed by 4-oxalocrotonate tautomerase: KAR29_02525.
  Acetyl-CoA <=> Pyruvate. 2 Reduced ferredoxin + Acetyl-CoA + CO2 + 2 H+ <=> 2 Oxidized ferredoxin + Pyruvate + CoA (R01196, EC 1.2.7.1, 1.2.7.11). Catalysed by 2-oxoglutarate/2-oxoacid ferredoxin oxidoreductase subunit alpha: KAR29_04575, KAR29_06570, vorB (KAR29_07435); 2-oxoglutarate/2-oxoacid ferredoxin oxidoreductase subunit beta: KAR29_04570, KAR29_06575, KAR29_07430; pyruvate-ferredoxin/flavodoxin oxidoreductase: nifJ (KAR29_04055), nifJ (KAR29_10210).
  Acetyl-CoA <=> Pyruvate. Pyruvate + CoA + Oxidized flavodoxin <=> Acetyl-CoA + CO2 + Reduced flavodoxin (R10866, EC 1.2.8.1). Catalysed by pyruvate-ferredoxin/flavodoxin oxidoreductase: nifJ.
  Pyruvate <=> Phosphoenolpyruvate. ATP + Pyruvate + Orthophosphate <=> AMP + Phosphoenolpyruvate + Diphosphate (R00206, EC 2.7.9.1). Catalysed by pyruvate, orthophosphate dikinase: KAR29_07640.
  Succinyl-CoA <=> 2-Oxoglutarate. 2 Reduced ferredoxin + Succinyl-CoA + CO2 + 2 H+ <=> 2 Oxidized ferredoxin + 2-Oxoglutarate + CoA (R01197, EC 1.2.7.11, 1.2.7.3). Catalysed by 2-oxoglutarate/2-oxoacid ferredoxin oxidoreductase subunit alpha: KAR29_04575, KAR29_06570, vorB; 2-oxoglutarate/2-oxoacid ferredoxin oxidoreductase subunit beta: KAR29_04570, KAR29_06575, KAR29_07430; 2-oxoglutarate ferredoxin oxidoreductase subunit delta: KAR29_06565, KAR29_07440; 2-oxoglutarate ferredoxin oxidoreductase subunit gamma: KAR29_06580, KAR29_07425.
  2-Oxoglutarate <=> Isocitrate. Isocitrate + NADP+ <=> 2-Oxoglutarate + CO2 + NADPH + H+ (R00267, EC 1.1.1.42). Catalysed by isocitrate dehydrogenase: icd (KAR29_04075), icd (KAR29_12170).
  Isocitrate <=> cis-Aconitate. Isocitrate <=> cis-Aconitate + H2O (R01900, EC 4.2.1.3). Catalysed by aconitate hydratase: KAR29_04080, KAR29_12165.
  cis-Aconitate <=> Citrate. Citrate <=> cis-Aconitate + H2O (R01325, EC 4.2.1.3). Catalysed by aconitate hydratase: KAR29_04080, KAR29_12165.
  (R)-2-Hydroxybutane-1,2,4-tricarboxylate <=> (Z)-But-1-ene-1,2,4-tricarboxylate. (R)-2-Hydroxybutane-1,2,4-tricarboxylate <=> (Z)-But-1-ene-1,2,4-tricarboxylate + H2O (R03444, EC 4.2.1.114). Catalysed by methanogen homoaconitase large subunit: KAR29_05985.
  (Z)-But-1-ene-1,2,4-tricarboxylate <=> Homoisocitrate. Homoisocitrate <=> (Z)-But-1-ene-1,2,4-tricarboxylate + H2O (R04371, EC 4.2.1.114). Catalysed by methanogen homoaconitase large subunit: KAR29_05985.
  (R)-2-Hydroxybutane-1,2,4-tricarboxylate <=> Homoisocitrate (R09720, EC 4.2.1.114). Catalysed by methanogen homoaconitase large subunit: KAR29_05985.
  Homoisocitrate <=> 2-Oxoadipate. Homoisocitrate + NAD+ <=> 2-Oxoadipate + CO2 + NADH + H+ (R01934, EC 1.1.1.87). Catalysed by methanogen homoisocitrate dehydrogenase: KAR29_05995.
  (R)-(Homo)2-citrate <=> cis-(Homo)2-aconitate. (R)-(Homo)2-citrate <=> cis-(Homo)2-aconitate + H2O (R10392, EC 4.2.1.114). Catalysed by methanogen homoaconitase large subunit: KAR29_05985.
  cis-(Homo)2-aconitate <=> (-)-threo-Iso(homo)2-citrate. cis-(Homo)2-aconitate + H2O <=> (-)-threo-Iso(homo)2-citrate (R10393, EC 4.2.1.114). Catalysed by methanogen homoaconitase large subunit: KAR29_05985.
  (R)-(Homo)2-citrate <=> (-)-threo-Iso(homo)2-citrate (R10391, EC 4.2.1.114). Catalysed by methanogen homoaconitase large subunit: KAR29_05985.
  (-)-threo-Iso(homo)2-citrate <=> 2-Oxopimelate. (-)-threo-Iso(homo)2-citrate + NAD+ <=> 2-Oxopimelate + CO2 + NADH + H+ (R08214, EC 1.1.1.-). Catalysed by methanogen homoisocitrate dehydrogenase: KAR29_05995.
  (R)-(Homo)3-citrate <=> cis-(Homo)3-aconitate. (R)-(Homo)3-citrate <=> cis-(Homo)3-aconitate + H2O (R10395, EC 4.2.1.114). Catalysed by methanogen homoaconitase large subunit: KAR29_05985.
  cis-(Homo)3-aconitate <=> (-)-threo-Iso(homo)3-citrate. cis-(Homo)3-aconitate + H2O <=> (-)-threo-Iso(homo)3-citrate (R10396, EC 4.2.1.114). Catalysed by methanogen homoaconitase large subunit: KAR29_05985.
  (R)-(Homo)3-citrate <=> (-)-threo-Iso(homo)3-citrate (R10394, EC 4.2.1.114). Catalysed by methanogen homoaconitase large subunit: KAR29_05985.
  (-)-threo-Iso(homo)3-citrate <=> 2-Oxosuberate. (-)-threo-Iso(homo)3-citrate + NAD+ <=> 2-Oxosuberate + CO2 + NADH + H+ (R08215, EC 1.1.1.-). Catalysed by methanogen homoisocitrate dehydrogenase: KAR29_05995.
  (2S)-Ethylmalonyl-CoA <=> (2R)-Ethylmalonyl-CoA (R09979, EC 5.1.99.1). Catalysed by methylmalonyl-CoA/ethylmalonyl-CoA epimerase: mce.
  Isocitrate <=> Oxalosuccinate. Isocitrate + NADP+ <=> Oxalosuccinate + NADPH + H+ (R01899, EC 1.1.1.42). Catalysed by isocitrate dehydrogenase: icd.
  Oxalosuccinate <=> 2-Oxoglutarate. Oxalosuccinate <=> 2-Oxoglutarate + CO2 (R00268, EC 1.1.1.42). Catalysed by isocitrate dehydrogenase: icd.
  2-Oxoglutarate <=> L-Glutamate. L-Glutamate + NADP+ + H2O <=> 2-Oxoglutarate + Ammonia + NADPH + H+ (R00248, EC 1.4.1.13, 1.4.1.3). Catalysed by glutamate dehydrogenase (NAD(P)+): KAR29_06585; glutamate synthase (NADPH) small chain: gltA (KAR29_08360).
  L-Lysine <=> D-Lysine (R00460, EC 5.1.1.10). Catalysed by amino-acid racemase: KAR29_05360.
  L-Serine <=> Hydroxypyruvate. L-Serine + Glyoxylate <=> Hydroxypyruvate + Glycine (R00588, EC 2.6.1.45). Catalysed by alanine-glyoxylate transaminase / serine-glyoxylate transaminase / serine-pyruvate transaminase: KAR29_07390.
  D-Glycerate <=> 2-Phospho-D-glycerate. D-Glycerate + ATP <=> 2-Phospho-D-glycerate + ADP (R08572, EC 2.7.1.165). Catalysed by glycerate 2-kinase: KAR29_12700.
  2-Phospho-D-glycerate <=> Phosphoenolpyruvate. 2-Phospho-D-glycerate <=> Phosphoenolpyruvate + H2O (R00658, EC 4.2.1.11). Catalysed by enolase 1/2/3: eno (KAR29_09340), eno (KAR29_13680).
  Phenylacetic acid <=> Phenylacetyl-CoA. ATP + Phenylacetic acid + CoA <=> AMP + Diphosphate + Phenylacetyl-CoA (R02539, EC 6.2.1.30). Catalysed by phenylacetate-CoA ligase: KAR29_01520, KAR29_01795, KAR29_12300.
  CO2 <=> Formylmethanofuran. Formylmethanofuran + 2 Oxidized ferredoxin + H2O <=> Methanofuran + 2 Reduced ferredoxin + CO2 + 2 H+ (R03015, EC 1.2.7.12). Catalysed by formylmethanofuran dehydrogenase subunit B: KAR29_10175; formylmethanofuran dehydrogenase subunit C: KAR29_10135; formylmethanofuran dehydrogenase subunit D: KAR29_10180; formylmethanofuran dehydrogenase subunit E: KAR29_13155.
  Formylmethanofuran <=> 5-Formyl-5,6,7,8-tetrahydromethanopterin. Formylmethanofuran + 5,6,7,8-Tetrahydromethanopterin <=> Methanofuran + 5-Formyl-5,6,7,8-tetrahydromethanopterin (R03390, EC 2.3.1.101). Catalysed by formylmethanofuran--tetrahydromethanopterin N-formyltransferase: fhcD (KAR29_10140).
  5-Formyl-5,6,7,8-tetrahydromethanopterin <=> 5,10-Methenyltetrahydromethanopterin. 5,10-Methenyltetrahydromethanopterin + H2O <=> 5-Formyl-5,6,7,8-tetrahydromethanopterin + H+ (R03464, EC 3.5.4.27). Catalysed by methenyltetrahydromethanopterin cyclohydrolase: KAR29_10130.
  Acetate <=> Acetyl phosphate. ATP + Acetate <=> ADP + Acetyl phosphate (R00315, EC 2.7.2.1). Catalysed by acetate kinase: KAR29_03145.
  (2R)-O-Phospho-3-sulfolactate <=> (2R)-3-Sulfolactate. (2R)-O-Phospho-3-sulfolactate + H2O <=> (2R)-3-Sulfolactate + Orthophosphate (R05789, EC 3.1.3.71). Catalysed by 2-phosphosulfolactate phosphatase: KAR29_11780.
  (2R)-3-Sulfolactate <=> 3-Sulfopyruvate. (2R)-3-Sulfolactate + NAD+ <=> 3-Sulfopyruvate + NADH + H+ (R07136, EC 1.1.1.337). Catalysed by L-2-hydroxycarboxylate dehydrogenase (NAD+): KAR29_04645.
  D-Glyceraldehyde <=> D-Glycerate. D-Glyceraldehyde + H2O + Oxidized ferredoxin <=> D-Glycerate + H+ + Reduced ferredoxin (R08571, EC 1.2.7.5). Catalysed by aldehyde:ferredoxin oxidoreductase: KAR29_01190, KAR29_01530, KAR29_03580, KAR29_03885, KAR29_08265, KAR29_13790.
  L-Aspartate <=> 4-Phospho-L-aspartate. ATP + L-Aspartate <=> ADP + 4-Phospho-L-aspartate (R00480, EC 2.7.2.4). Catalysed by aspartate kinase: KAR29_09450.
  4-Phospho-L-aspartate <=> L-Aspartate 4-semialdehyde. L-Aspartate 4-semialdehyde + Orthophosphate + NADP+ <=> 4-Phospho-L-aspartate + NADPH + H+ (R02291, EC 1.2.1.11). Catalysed by aspartate-semialdehyde dehydrogenase: KAR29_09445.
  D-Fructose 6-phosphate <=> D-Fructose 1,6-bisphosphate. ATP + D-Fructose 6-phosphate <=> ADP + D-Fructose 1,6-bisphosphate (R00756, EC 2.7.1.11). Catalysed by 6-phosphofructokinase 1: pfkA (KAR29_09535).
  Oxaloacetate <=> Phosphoenolpyruvate. ATP + Oxaloacetate <=> ADP + Phosphoenolpyruvate + CO2 (R00341, EC 4.1.1.49). Catalysed by phosphoenolpyruvate carboxykinase (ATP): KAR29_00400.
  Pyruvate <=> Phosphoenolpyruvate. ATP + Pyruvate <=> ADP + Phosphoenolpyruvate (R00200, EC 2.7.1.40). Catalysed by pyruvate kinase: pyk (KAR29_07795).
  L-Glutamate <=> L-Glutamine. 2 L-Glutamate + NADP+ <=> L-Glutamine + 2-Oxoglutarate + NADPH + H+ (R00114, EC 1.4.1.13). Catalysed by glutamate synthase (NADPH) small chain: gltA.
  L-Glutamate <=> 2-Oxoglutarate. L-Glutamate + NAD+ + H2O <=> 2-Oxoglutarate + Ammonia + NADH + H+ (R00243, EC 1.4.1.3). Catalysed by glutamate dehydrogenase (NAD(P)+): KAR29_06585.
  4-Aminobutanoate <=> Succinate semialdehyde. 4-Aminobutanoate + 2-Oxoglutarate <=> Succinate semialdehyde + L-Glutamate (R01648, EC 2.6.1.19). Catalysed by 4-aminobutyrate aminotransferase: KAR29_05345.
  L-Glutamate <=> L-Glutamyl-tRNA(Glu). tRNA(Glu) + L-Glutamate + ATP <=> L-Glutamyl-tRNA(Glu) + Diphosphate + AMP (R05578, EC 6.1.1.17). Catalysed by glutamyl-tRNA synthetase: gltX (KAR29_07935).
  L-Glutamyl-tRNA(Glu) <=> (S)-4-Amino-5-oxopentanoate. L-Glutamyl-tRNA(Glu) + NADPH + H+ <=> (S)-4-Amino-5-oxopentanoate + tRNA(Glu) + NADP+ (R04109, EC 1.2.1.70). Catalysed by glutamyl-tRNA reductase: KAR29_03485.
  (S)-4-Amino-5-oxopentanoate <=> 5-Aminolevulinate. 5-Aminolevulinate <=> (S)-4-Amino-5-oxopentanoate (R02272, EC 5.4.3.8). Catalysed by glutamate-1-semialdehyde 2,1-aminomutase: hemL (KAR29_03510).
  5-Aminolevulinate <=> Porphobilinogen. 2 5-Aminolevulinate <=> Porphobilinogen + 2 H2O (R00036, EC 4.2.1.24). Catalysed by porphobilinogen synthase: hemB (KAR29_03515).
  Porphobilinogen <=> Hydroxymethylbilane. 4 Porphobilinogen + H2O <=> Hydroxymethylbilane + 4 Ammonia (R00084, EC 2.5.1.61). Catalysed by hydroxymethylbilane synthase: hemC (KAR29_03495).
  Hydroxymethylbilane <=> Uroporphyrinogen III. Hydroxymethylbilane <=> Uroporphyrinogen III + H2O (R03165, EC 4.2.1.75). Catalysed by uroporphyrinogen III methyltransferase / synthase: cobA (KAR29_03500).
  Uroporphyrinogen III <=> Precorrin 2. 2 S-Adenosyl-L-methionine + Uroporphyrinogen III <=> 2 S-Adenosyl-L-homocysteine + Precorrin 2 (R03194, EC 2.1.1.107). Catalysed by uroporphyrinogen III methyltransferase / synthase: cobA.
  3-Phospho-D-glycerate <=> 3-Phosphonooxypyruvate. 3-Phospho-D-glycerate + NAD+ <=> 3-Phosphonooxypyruvate + NADH + H+ (R01513, EC 1.1.1.95). Catalysed by D-3-phosphoglycerate dehydrogenase / 2-oxoglutarate reductase: KAR29_06250, KAR29_12940.
  Glycerone phosphate <=> Methylglyoxal. Glycerone phosphate <=> Methylglyoxal + Orthophosphate (R01016, EC 4.2.3.3). Catalysed by methylglyoxal synthase: KAR29_10575.
  D-Ribose 5-phosphate <=> 5-Phospho-alpha-D-ribose 1-diphosphate. ATP + D-Ribose 5-phosphate <=> AMP + 5-Phospho-alpha-D-ribose 1-diphosphate (R01049, EC 2.7.6.1). Catalysed by ribose-phosphate pyrophosphokinase: KAR29_07725.
  Glutaconyl-1-CoA <=> Crotonoyl-CoA. Glutaconyl-1-CoA <=> Crotonoyl-CoA + CO2 (R03028, EC 1.3.8.6, 7.2.4.5). Catalysed by carboxybiotin decarboxylase: KAR29_02205, KAR29_05470, KAR29_07025; glutaconyl-CoA/methylmalonyl-CoA decarboxylase subunit gamma: KAR29_02200, KAR29_07030.
  L-Serine <=> O-Acetyl-L-serine. L-Serine + Acetyl-CoA <=> O-Acetyl-L-serine + CoA (R00586, EC 2.3.1.30). Catalysed by serine O-acetyltransferase: cysE (KAR29_01845).
  Hydrogen sulfide + O-Acetyl-L-serine <=> Acetate + L-Cysteine. O-Acetyl-L-serine + Hydrogen sulfide <=> L-Cysteine + Acetate (R00897, EC 2.5.1.47). Catalysed by cysteine synthase: cysK (KAR29_01850).
  5,10-Methylenetetrahydromethanopterin <=> 5,10-Methenyltetrahydromethanopterin. 5,10-Methylenetetrahydromethanopterin + NADP+ <=> 5,10-Methenyltetrahydromethanopterin + NADPH (R08059, EC 1.5.1.-). Catalysed by methylenetetrahydrofolate/methylenetetrahydromethanopterin dehydrogenase (NADP+): KAR29_10190.
  2-Phospho-D-glycerate <=> 3-Phospho-D-glycerate (R01518, EC 5.4.2.11, 5.4.2.12). Catalysed by 2,3-bisphosphoglycerate-dependent phosphoglycerate mutase: gpmA (KAR29_13520); 2,3-bisphosphoglycerate-independent phosphoglycerate mutase: KAR29_06240.
  alpha-D-Glucose 6-phosphate <=> beta-D-Fructose 6-phosphate (R02740, EC 5.3.1.9). Catalysed by glucose-6-phosphate isomerase: KAR29_08350.
  Formylmethanofuran <=> Formate. Formylmethanofuran + H2O <=> Formate + Methanofuran (R08060, EC 1.2.7.12). Catalysed by formylmethanofuran dehydrogenase subunit B: KAR29_10175; formylmethanofuran dehydrogenase subunit C: KAR29_10135; formylmethanofuran dehydrogenase subunit D: KAR29_10180; formylmethanofuran dehydrogenase subunit E: KAR29_13155.
  L-Aspartate 4-semialdehyde <=> (2S,4S)-4-Hydroxy-2,3,4,5-tetrahydrodipicolinate. L-Aspartate 4-semialdehyde + Pyruvate <=> (2S,4S)-4-Hydroxy-2,3,4,5-tetrahydrodipicolinate + H2O (R10147, EC 4.3.3.7). Catalysed by 4-hydroxy-tetrahydrodipicolinate synthase: KAR29_07385.
  Xanthine <=> Urate. Xanthine + NAD+ + H2O <=> Urate + NADH + H+ (R02103, EC 1.17.1.4). Catalysed by xanthine dehydrogenase FAD-binding subunit: KAR29_05325; xanthine dehydrogenase small subunit: KAR29_01330.
  Ammonia <=> L-Glutamine. ATP + L-Glutamate + Ammonia <=> ADP + Orthophosphate + L-Glutamine (R00253, EC 6.3.1.2). Catalysed by glutamine synthetase: KAR29_04305.
  (S)-Allantoin <=> (R)(-)-Allantoin (R03925, EC 5.1.99.3). Catalysed by allantoin racemase: KAR29_10930.
  Acrylic acid <=> Acrylamide. Acrylic acid + Ammonia <=> Acrylamide + H2O (R05551, EC 3.5.1.4). Catalysed by amidase: KAR29_03860, KAR29_11205.
  3'-Phosphoadenylyl sulfate <=> Adenylyl sulfate. 3'-Phosphoadenylyl sulfate + H2O <=> Adenylyl sulfate + Orthophosphate (R00508, EC 3.1.3.7). Catalysed by bifunctional oligoribonuclease and PAP phosphatase NrnA: KAR29_07225.
  Carbamoyl phosphate <=> Ammonia + CO2. ATP + Ammonia + HCO3- <=> ADP + Carbamoyl phosphate + H2O (R00150, EC 2.7.2.2). Catalysed by carbamate kinase: arcC (KAR29_03650).
  D-Glucose 1-phosphate <=> UDP-glucose. UTP + D-Glucose 1-phosphate <=> Diphosphate + UDP-glucose (R00289, EC 2.7.7.9). Catalysed by UTP--glucose-1-phosphate uridylyltransferase: galU (KAR29_07760).
  UDP-glucose <=> UDP-glucuronate. UDP-glucose + H2O + 2 NAD+ <=> UDP-glucuronate + 2 NADH + 2 H+ (R00286, EC 1.1.1.22). Catalysed by UDPglucose 6-dehydrogenase: KAR29_10465.
  O-Phospho-L-serine <=> L-Serine. O-Phospho-L-serine + H2O <=> L-Serine + Orthophosphate (R00582, EC 3.1.3.3). Catalysed by phosphoserine phosphatase: KAR29_04545, KAR29_06245.
  Ethanol <=> Acetaldehyde. Ethanol + NAD+ <=> Acetaldehyde + NADH + H+ (R00754, EC 1.1.1.1). Catalysed by alcohol dehydrogenase: KAR29_12090.
  D-Fructose 1-phosphate <=> Glycerone phosphate. D-Fructose 1-phosphate <=> Glycerone phosphate + D-Glyceraldehyde (R02568, EC 4.1.2.13). Catalysed by fructose-bisphosphate aldolase, class II: KAR29_05170; fructose-bisphosphate aldolase, class I: KAR29_08415.
  beta-D-Glucose <=> beta-D-Glucose 6-phosphate. ATP + beta-D-Glucose <=> ADP + beta-D-Glucose 6-phosphate (R01600, EC 2.7.1.2). Catalysed by glucokinase: KAR29_00075.
  alpha-D-Glucose <=> alpha-D-Glucose 6-phosphate. ATP + alpha-D-Glucose <=> ADP + alpha-D-Glucose 6-phosphate (R01786, EC 2.7.1.2). Catalysed by glucokinase: KAR29_00075.
  D-Glucose 1-phosphate <=> alpha-D-Glucose 6-phosphate (R00959, EC 5.4.2.2). Catalysed by phosphomannomutase / phosphoglucomutase: KAR29_11630.
  L-Homoserine <=> O-Phospho-L-homoserine. ATP + L-Homoserine <=> ADP + O-Phospho-L-homoserine (R01771, EC 2.7.1.39). Catalysed by homoserine kinase: KAR29_09455.
  O-Phospho-L-homoserine <=> L-Threonine. O-Phospho-L-homoserine + H2O <=> L-Threonine + Orthophosphate (R01466, EC 4.2.3.1). Catalysed by threonine synthase: KAR29_09460.
  L-Threonine <=> Glycine. L-Threonine <=> Glycine + Acetaldehyde (R00751, EC 4.1.2.48). Catalysed by threonine aldolase: ltaE (KAR29_02635).
  L-Homoserine <=> L-Aspartate 4-semialdehyde. L-Homoserine + NAD+ <=> L-Aspartate 4-semialdehyde + NADH + H+ (R01773, EC 1.1.1.3). Catalysed by homoserine dehydrogenase: KAR29_01800, KAR29_13065.
  L-Homoserine <=> L-Aspartate 4-semialdehyde. L-Homoserine + NADP+ <=> L-Aspartate 4-semialdehyde + NADPH + H+ (R01775, EC 1.1.1.3). Catalysed by homoserine dehydrogenase: KAR29_01800, KAR29_13065.
  N-Succinyl-LL-2,6-diaminoheptanedioate <=> LL-2,6-Diaminoheptanedioate. N-Succinyl-LL-2,6-diaminoheptanedioate + H2O <=> Succinate + LL-2,6-Diaminoheptanedioate (R02734, EC 3.5.1.18). Catalysed by succinyl-diaminopimelate desuccinylase: KAR29_04445, KAR29_11680, KAR29_11820.
  LL-2,6-Diaminoheptanedioate <=> meso-2,6-Diaminoheptanedioate (R02735, EC 5.1.1.7). Catalysed by diaminopimelate epimerase: KAR29_12555.
  L-Fuculose 1-phosphate <=> (S)-Lactaldehyde + Glycerone phosphate. L-Fuculose 1-phosphate <=> Glycerone phosphate + (S)-Lactaldehyde (R02262, EC 4.1.2.17). Catalysed by L-fuculose-phosphate aldolase: KAR29_01605.
  3-Hydroxy-3-(4-methylpent-3-en-1-yl)glutaryl-CoA <=> 7-Methyl-3-oxo-6-octenoyl-CoA. 3-Hydroxy-3-(4-methylpent-3-en-1-yl)glutaryl-CoA <=> 7-Methyl-3-oxo-6-octenoyl-CoA + Acetate (R08090, EC 4.1.3.4). Catalysed by hydroxymethylglutaryl-CoA lyase: KAR29_00965.
  2,3,4,5-Tetrahydrodipicolinate <=> (2S,4S)-4-Hydroxy-2,3,4,5-tetrahydrodipicolinate. 2,3,4,5-Tetrahydrodipicolinate + NAD+ + H2O <=> (2S,4S)-4-Hydroxy-2,3,4,5-tetrahydrodipicolinate + NADH + H+ (R04198, EC 1.17.1.8). Catalysed by 4-hydroxy-tetrahydrodipicolinate reductase: KAR29_12130.
  2,3,4,5-Tetrahydrodipicolinate <=> (2S,4S)-4-Hydroxy-2,3,4,5-tetrahydrodipicolinate. 2,3,4,5-Tetrahydrodipicolinate + NADP+ + H2O <=> (2S,4S)-4-Hydroxy-2,3,4,5-tetrahydrodipicolinate + NADPH + H+ (R04199, EC 1.17.1.8). Catalysed by 4-hydroxy-tetrahydrodipicolinate reductase: KAR29_12130.
  trans-3-Chloro-2-propene-1-ol <=> trans-3-Chloroallyl aldehyde. trans-3-Chloro-2-propene-1-ol + NAD+ <=> trans-3-Chloroallyl aldehyde + NADH + H+ (R05233, EC 1.1.1.1). Catalysed by alcohol dehydrogenase: KAR29_12090.
  cis-3-Chloro-2-propene-1-ol <=> cis-3-Chloroallyl aldehyde. cis-3-Chloro-2-propene-1-ol + NAD+ <=> cis-3-Chloroallyl aldehyde + NADH + H+ (R05234, EC 1.1.1.1). Catalysed by alcohol dehydrogenase: KAR29_12090.
  1-Hydroxymethylnaphthalene <=> 1-Naphthaldehyde. 1-Hydroxymethylnaphthalene + NAD+ <=> 1-Naphthaldehyde + NADH + H+ (R06917, EC 1.1.1.1). Catalysed by alcohol dehydrogenase: KAR29_12090.
  (2-Naphthyl)methanol <=> 2-Naphthaldehyde. (2-Naphthyl)methanol + NAD+ <=> 2-Naphthaldehyde + NADH + H+ (R06927, EC 1.1.1.1). Catalysed by alcohol dehydrogenase: KAR29_12090.
  2-Phenylacetamide <=> Phenylacetic acid. 2-Phenylacetamide + H2O <=> Phenylacetic acid + Ammonia (R02540, EC 3.5.1.4). Catalysed by amidase: KAR29_03860, KAR29_11205.
  3-Hydroxy-5-oxohexanoate <=> 3-Hydroxy-5-oxohexanoyl-CoA. 3-Hydroxy-5-oxohexanoate + Acetyl-CoA <=> 3-Hydroxy-5-oxohexanoyl-CoA + Acetate (R07832, EC 2.8.3.8). Catalysed by acetate CoA/acetoacetate CoA-transferase alpha subunit: KAR29_08470; acetate CoA/acetoacetate CoA-transferase beta subunit: KAR29_08465.
  Benzamide <=> Benzoate. Benzamide + H2O <=> Benzoate + Ammonia (R05590, EC 3.5.1.4). Catalysed by amidase: KAR29_03860, KAR29_11205.
